AGORA2 Escherichia coli N1: Unassigned
Organism: Escherichia coli N1
5 reactions and 7 genes.

reaction | equation | compartment | EC | gene rule | PMID
r0318i: Propanoate:CoA ligase (AMP-forming) irreversible | ATP + H+ + Propionate -> Propinol adenylate + Diphosphate | cytosol | - | ECN1_RS02585 or WP_000078209.1 | -
r0220: Propinol Adenylate:Coa Ligase (AMP-Forming) Ec:6.2.1.17 Ec:6.2.1.1 | Propinol adenylate + CoA <-> AMP + H+ + Propanoyl-CoA | cytosol | 6.2.1.17 | ECN1_RS02585 or WP_000078209.1 | -
r0339: ATP:(R)-Glycerate 3-Phosphotransferase Ec:2.7.1.31 | ATP + D-glycerate -> 3-Phospho-D-glycerate + ADP + H+ | cytosol | 2.7.1.31 | (WP_001490891.1 or ECN1_RS19775) or (ECN1_RS14810 or ECN1_RS10465) | -
r0422: Isocitrate:NADP+ Oxidoreductase (Decarboxylating) Ec:1.1.1.42 | Isocitrate + NADP+ <-> oxalatosuccinate(3-) + H+ + NADPH | cytosol | 1.1.1.42 | ECN1_RS16915 | -
r0082: Oxalosuccinate:NADP+ Oxidoreductase (Decarboxylating) Ec:1.1.1.42 | oxalatosuccinate(3-) + H+ -> 2-Oxoglutarate + CO2 | cytosol | 1.1.1.42 | ECN1_RS16915 | -